Sulfur cycle - Protobothrops mucrosquamatus (Taiwan habu)
KEGG pathway pmur01320
Organism: Protobothrops mucrosquamatus (Taiwan habu) (Eukaryotes > Animals > Reptiles > Squamata)
Genes are placed on KEGG's reference pathway by orthology. The organism may not use every step.
Class: Pathway map

Reactions:
  Sulfate => Adenylyl sulfate. ATP + Sulfate <=> Diphosphate + Adenylyl sulfate (R00529, EC 2.7.7.4). Catalysed by 3'-phosphoadenosine 5'-phosphosulfate synthase: PAPSS1 (107282465), PAPSS2 (107285109).
  Adenylyl sulfate => 3'-Phosphoadenylyl sulfate. ATP + Adenylyl sulfate <=> ADP + 3'-Phosphoadenylyl sulfate (R00509, EC 2.7.1.25). Catalysed by 3'-phosphoadenosine 5'-phosphosulfate synthase: PAPSS1, PAPSS2.
